Path2Models BMID000000141313: Lipoic acid metabolism
Organism: Xanthomonas oryzae pv. oryzae (strain MAFF 311018)
4 reactions and 2 genes.
The model assigns no subsystems; reactions are grouped by the KEGG pathway of their KEGG reaction, so a group may be only a fragment of its pathway. Arrows are two-way because the pipeline did not curate directions.

1. protein N6-(octanoyl)lysine:sulfur sulfurtransferase, EC 2.8.1.8
   2 5'-deoxyadenosine + 2 L-methionine zwitterion + a [lipoyl-carrier protein] N6-lipoyl-L-lysine ⇌ 2 S-adenosyl-L-methionine + Protein N6-(octanoyl)lysine + 2 a sulfur acceptor  (intracellular)
   Genes: XOO_3730
   KEGG R07767

2. octanoyl-[acp]:protein N6-octanoyltransferase, EC 2.3.1.181
   apoprotein + octanoyl-[acyl-carrier protein] ⇌ Protein N6-(octanoyl)lysine + holo-[acyl-carrier protein]  (intracellular)
   Genes: XOO_3731
   KEGG R07766

3. lipoyl-[acp]:protein N6-lipoyltransferase, EC 2.3.1.181
   holo-[acyl-carrier protein] + a [lipoyl-carrier protein] N6-lipoyl-L-lysine ⇌ Lipoyl-[acp] + apoprotein  (intracellular)
   Genes: XOO_3731
   KEGG R07769

4. octanoyl-[acp]:sulfur sulfurtransferase, EC 2.8.1.8
   2 5'-deoxyadenosine + 2 L-methionine zwitterion + Lipoyl-[acp] ⇌ 2 S-adenosyl-L-methionine + 2 a sulfur acceptor + octanoyl-[acyl-carrier protein]  (intracellular)
   Genes: XOO_3730
   KEGG R07768